One subsystem of E. coli iJR904 (bioasp/meneco-pp), a genome-scale metabolic model of an organism or community that the file does not name: 13 reactions.
The model file names no subsystems; reactions are grouped by the subsystem or pathway that their identifiers have in BiGG, VMH, KEGG or MetaCyc, so a group may be only a fragment of its pathway.

1. Anthranilate synthase, EC 4.1.3.27
   Chorismate + gln-L => Pyruvate + H+ + glu-L + Anthranilate  (cytosol)

2. Anthranilate phosphoribosyltransferase, EC 2.4.2.18
   Anthranilate + 5-Phospho-alpha-D-ribose 1-diphosphate => N-(5-Phospho-D-ribosyl)anthranilate + Diphosphate  (cytosol)

3. Phosphoribosylanthranilate isomerase (irreversible), EC 5.3.1.24
   N-(5-Phospho-D-ribosyl)anthranilate => 1-(2-Carboxyphenylamino)-1-deoxy-D-ribulose 5-phosphate  (cytosol)

4. Indole-3-glycerol-phosphate synthase, EC 4.1.1.48
   1-(2-Carboxyphenylamino)-1-deoxy-D-ribulose 5-phosphate + H+ => CO2 + C'-(3-Indolyl)-glycerol 3-phosphate + H2O  (cytosol)

5. Tryptophan synthase (indoleglycerol phosphate), EC 4.2.1.20
   C'-(3-Indolyl)-glycerol 3-phosphate + ser-L => trp-L + H2O + Glyceraldehyde 3-phosphate  (cytosol)

6. Tryptophanase (L-tryptophan), EC 4.1.99.1
   H2O + trp-L <=> Pyruvate + Indole + Ammonium  (cytosol)

7. Tryptophan synthase (indole), EC 4.2.1.122, 4.2.1.20
   Indole + ser-L => trp-L + H2O  (cytosol)

8. Tryptophan synthase (indoleglycerol phosphate), EC 4.1.2.8, 4.2.1.20
   C'-(3-Indolyl)-glycerol 3-phosphate => Indole + Glyceraldehyde 3-phosphate  (cytosol)

9. Phenylalanine transaminase, EC 2.6.1.1, 2.6.1.5, 2.6.1.57
   2-Oxoglutarate + phe-L <=> glu-L + Phenylpyruvate  (cytosol)

10. 3-dehydroquinate dehydratase, irreversible, EC 4.2.1.10
   3-Dehydroquinate => H2O + 3-Dehydroshikimate  (cytosol)

11. Shikimate dehydrogenase, EC 1.1.1.25, 1.1.1.282
   3-Dehydroshikimate + H+ + NADPH <=> Shikimate + NADP+  (cytosol)

12. 3-phosphoshikimate 1-carboxyvinyltransferase, EC 2.5.1.19
   Phosphoenolpyruvate + Shikimate 5-phosphate <=> Phosphate + 5-O-(1-Carboxyvinyl)-3-phosphoshikimate  (cytosol)

13. Phospho-L-tyrosine phosphatase (periplasmic)
   H2O + Phosphotyrosine => tyr-L + Phosphate  (periplasm)

Subsystem: Tyrosine, Tryptophan, and Phenylalanine Metabolism